beta-Lactam resistance - Clostridium beijerinckii ATCC 35702
KEGG pathway cbz01501
Organism: Clostridium beijerinckii ATCC 35702 (Prokaryotes > Bacteria > Clostridia > Clostridium)
Genes are placed on KEGG's reference pathway by orthology. The organism may not use every step.
Class: Human Diseases > Drug resistance: antimicrobial

[Interactions and regulation (reference wiring, genes placed by orthology)]
* beta-Lactam antibiotics inhibits Cbs_4230 [mrcA], Cbs_0494 [mrdA] and the complex of Cbs_2477 [acrB] group (Cbs_2477 [acrB], Cbs_2703 [acrB], Cbs_2863 [acrB], Cbs_2928 [acrB]) + Cbs_2476 [acrA] group (Cbs_2476 [acrA], Cbs_2702 [acrA], Cbs_2864 [acrA], Cbs_2918 [acrA], Cbs_2929 [acrA]).
* beta-Lactam antibiotics indirectly activates Cbs_0353 [oppA] group (Cbs_0353 [oppA], Cbs_4928 [oppA], Cbs_4932 [oppB], Cbs_4931 [oppC], Cbs_4930 [oppD], Cbs_4929 [oppF]).
* beta-Lactam antibiotics activates Cbs_0970 [blaR1]/Cbs_1734 [blaR1]/Cbs_3103 [blaR1].
* Cbs_0970 [blaR1]/Cbs_1734 [blaR1]/Cbs_3103 [blaR1] inhibits Cbs_0971 [blaI]/Cbs_1062 [blaI]/Cbs_3104 [blaI].

[Genes]
* Cbs_0353: extracellular solute-binding protein [K15580]
* Cbs_4928: extracellular solute-binding protein [K15580]
* Cbs_4932: binding-protein-dependent transport systems inner membrane component [K15581]
* Cbs_4931: binding-protein-dependent transport systems inner membrane component [K15582]
* Cbs_4930: oligopeptide/dipeptide ABC transporter, ATPase subunit [K15583]
* Cbs_4929: oligopeptide/dipeptide ABC transporter, ATPase subunit [K10823]
* Cbs_0970: peptidase M56, BlaR1 [K02172]
* Cbs_1734: hypothetical protein [K02172]
* Cbs_3103: peptidase M56, BlaR1 [K02172]
* Cbs_0971: CopY family transcriptional regulator [K02171]
* Cbs_1062: CopY family transcriptional regulator [K02171]
* Cbs_3104: CopY family transcriptional regulator [K02171]
* Cbs_2476: RND family efflux transporter MFP subunit [K03585]
* Cbs_2702: RND family efflux transporter MFP subunit [K03585]
* Cbs_2864: RND family efflux transporter MFP subunit [K03585]
* Cbs_2918: RND family efflux transporter MFP subunit [K03585]
* Cbs_2929: RND family efflux transporter MFP subunit [K03585]
* Cbs_2477: acriflavin resistance protein [K18138]
* Cbs_2703: acriflavin resistance protein [K18138]
* Cbs_2863: acriflavin resistance protein [K18138]
* Cbs_2928: acriflavin resistance protein [K18138]
* Cbs_4230: 1A family penicillin-binding protein [K05366; EC 2.4.99.28, 3.4.16.4]
* Cbs_0494: penicillin-binding protein, transpeptidase [K05515; EC 3.4.16.4]
